Lactobacillus salivarius strain KLW009 (Tjmoutinho/Lactobacillus): Tryptophan metabolism
Organism: Ligilactobacillus salivarius
3 reactions and 2 genes.
The model file names no subsystems; reactions are grouped by the subsystem or pathway that their identifiers have in BiGG, VMH, KEGG or MetaCyc, so a group may be only a fragment of its pathway.

1. rxn03366, EC 1.2.1.-
   H2O + NADP + 5-(2'-Formylethyl)-4,6-dihydroxypicolinate <=> NADPH + 2 H+ + 5-(2'-Carboxyethyl)-4,6-dihydroxypicolinate  (cytosol)
   Genes: 1624__SBML_DOTcSBML_DOT__peg_._1743

2. rxn03365, EC 1.2.1.-
   H2O + NAD + 5-(2'-Formylethyl)-4,6-dihydroxypicolinate <=> NADH + 2 H+ + 5-(2'-Carboxyethyl)-4,6-dihydroxypicolinate  (cytosol)
   Genes: 1624__SBML_DOTcSBML_DOT__peg_._1743

3. Indole-3-acetamide amidohydrolase, EC 3.5.1.4
   H2O + Indole-3-acetamide => NH3 + Indoleacetate  (cytosol)
   Genes: 1624__SBML_DOTcSBML_DOT__peg_._431

Genes: 1624__SBML_DOTcSBML_DOT__peg_._1743, 1624__SBML_DOTcSBML_DOT__peg_._431